Generated by homology with MetaCyc database (JunGeng/Microbiota-D3): L-citrulline biosynthesis
Organism: Bifidobacterium adolescentis ATCC 15703
4 reactions and 4 genes.

1. ornithine aminotransferase;ornithine delta-transaminase;ornithine delta-aminotransferase;ornithine-delta-aminotransferase, EC 2.6.1.13
   2-oxoglutarate + L-ornithine ⇌ L-glutamate + L-glutamate-5-semialdehyde  (system)
   Genes: BAD_RS04935 [WP_041777325.1]

2. glutamate 5-kinase;gamma-glutamyl kinase, EC 2.7.2.11
   ATP + L-glutamate → ADP + gamma-L-glutamyl 5-phosphate  (system)
   Genes: proB [WP_003807760.1]

3. glutamate-5-semialdehyde dehydrogenase;gamma-glutamyl phosphate reductase, EC 1.2.1.41
   gamma-L-glutamyl 5-phosphate + NADPH + H+ → L-glutamate-5-semialdehyde + NADP+ + phosphate  (system)
   Genes: WP_113736410.1

4. L-ornithine carbamoyltransferase;ornithine carbamoyltransferase, catabolic, EC 2.1.3.3
   carbamoyl phosphate + L-ornithine ⇌ L-citrulline + H+ + phosphate  (system)
   Genes: argF [WP_011743279.1]